Oxidative Phosphorylation in an organism or community that the file does not name
Subsystem of SRR9205796.asm1 (Gibbons-Lab/2021_microbiome_course_data), a genome-scale metabolic model of an organism or community that the file does not name. It holds 26 reactions and 36 genes.
The model file names no subsystems; reactions are grouped by the subsystem or pathway that their identifiers have in BiGG, VMH, KEGG or MetaCyc, so a group may be only a fragment of its pathway.

- ADP [cytosol] + 4 H+ [periplasm] + Phosphate [cytosol] ⇌ ATP [cytosol] + H2O [cytosol] + 3 H+ [cytosol]. ATP synthase (four protons for one ATP) (periplasm) (EC 3.6.3.14), encoded by (k141_99_88 and k141_99_89) or (k141_99_89 and k141_99_96) or (k141_99_89 and k141_99_91 and k141_99_96).
- ATP [cytosol] + Calcium [extracellular space] + H2O [cytosol] → ADP [cytosol] + Calcium [cytosol] + H+ [cytosol] + Phosphate [cytosol]. Calcium transport via ABC system (EC 3.6.3.8), encoded by k141_21_26.
- 2 Ferricytochrome c C42H52FeN8O6S2 [cytosol] + 2 H+ [cytosol] + Ubiquinol-8 [cytosol] → 2 Ferrocytochrome c C42H53FeN8O6S2 [cytosol] + 2 H+ [periplasm] + Ubiquinone-8 [cytosol]. Ubiquinol   cytochrome c reductase, no gene assigned.
- 2 H+ [cytosol] + 0.5 O2 [cytosol] + Ubiquinol-8 [cytosol] → H2O [cytosol] + 2 H+ [extracellular space] + Ubiquinone-8 [cytosol]. Cytochrome oxidase bd (ubiquinol-8: 2 protons), encoded by k141_67_63.
- 2 H+ [cytosol] + 0.5 O2 [cytosol] + Ubiquinol-8 [cytosol] → H2O [cytosol] + 2 H+ [periplasm] + Ubiquinone-8 [cytosol]. Cytochrome oxidase bd (ubiquinol-8: 2 protons) (periplasm), encoded by k141_67_63.
- Hydrogen [cytosol] + 2 H+ [cytosol] + Ubiquinone-8 [cytosol] → 2 H+ [periplasm] + Ubiquinol-8 [cytosol]. Hydrogenase (ubiquinone-8: 2 protons) (periplasm), encoded by k141_72_75.
- L-Lactate + Ubiquinone-8 → Pyruvate + Ubiquinol-8 in the cytosol. L-Lactate dehydrogenase (ubiquinone) (EC 1.1.2.3), encoded by k141_22_59.
- H2O + Pyruvate + Ubiquinone-8 → Acetate + CO2 + Ubiquinol-8 in the cytosol. Pyruvate oxidase, encoded by k141_89_42.
- 4 H+ [cytosol] + NADH [cytosol] + Ubiquinone-8 [cytosol] → 3 H+ [periplasm] + NAD+ [cytosol] + Ubiquinol-8 [cytosol]. NADH dehydrogenase (ubiquinone-8 & 3 protons) (periplasm) (EC 1.6.5.3), encoded by (k141_57_140 and k141_72_74 and k141_72_75 and k141_72_76 and k141_72_77 and k141_72_79 and k141_72_81) or (k141_57_140 and k141_72_74 and k141_72_75 and k141_72_76 and k141_72_77 and k141_72_79 and k141_72_81 and k141_72_83) or (k141_57_140 and k141_57_142 and k141_72_74 and k141_72_75 and k141_72_76 and k141_72_79 and k141_72_80 and k141_72_81 and k141_72_83).
- H+ + NADH + Ubiquinone-8 → NAD+ + Ubiquinol-8 in the cytosol. NADH dehydrogenase (ubiquinone-8 ), encoded by k141_126_26 or k141_72_83 or (k141_57_140 and k141_57_142 and k141_72_75 and k141_72_76 and k141_72_77 and k141_72_79 and k141_72_81 and k141_72_82).
- NAD+ + NADPH → NADH + NADP+ in the cytosol. NAD transhydrogenase (EC 1.6.1.1, 1.6.1.2, 1.6.1.3), encoded by k141_126_31 or k141_126_43.
- 5 H+ + 3 NADH + Nitrite → 2 H2O + 3 NAD+ + Ammonium in the cytosol. Nitrite Reductase (NADH) (EC 1.7.1.15, 1.7.1.4), encoded by k141_86_7.
- ATP + Phosphate → ADP + Diphosphate in the cytosol. Polyphosphate kinase, encoded by k141_124_183 or k141_39_5 or k141_47_452.
- ATP + Diphosphate → ADP + Inorganic triphosphate in the cytosol. Polyphosphate kinase, encoded by k141_124_183 or k141_39_5 or k141_47_452.
- FADH2 + Ubiquinone-8 → FAD + Ubiquinol-8 in the cytosol. Succinate dehyrdogenase, encoded by k141_89_57.
- Ubiquinone-8 + Succinate → Fumarate + Ubiquinol-8 in the cytosol. Succinate dehydrogenase (irreversible), encoded by k141_117_25 or (k141_117_25 and k141_17_43).
- 2 H+ [periplasm] + NADH [cytosol] + NADP+ [cytosol] → 2 H+ [cytosol] + NAD+ [cytosol] + NADPH [cytosol]. NAD(P) transhydrogenase (periplasm) (EC 1.6.1.1), encoded by k141_126_43.
- H+ + NADPH + Oxidized thioredoxin → NADP+ + Reduced thioredoxin in the cytosol. Thioredoxin reductase (NADPH) (EC 1.6.4.5, 1.8.1.9), encoded by k141_122_52 or k141_127_61 or k141_36_130 or k141_4_7 or k141_57_45 or (k141_127_61 and k141_36_130) or (k141_127_61 and k141_57_45).
- 2 H+ [cytosol] + Menaquinol 8 [cytosol] + 0.5 O2 [cytosol] → H2O [cytosol] + 2 H+ [periplasm] + Menaquinone 8 [cytosol]. Cytochrome oxidase bd (menaquinol-8: 2 protons) (periplasm), encoded by k141_67_63 or (k141_16_23 and k141_67_63 and k141_85_2).
- L-Lactate + Menaquinone 8 → Menaquinol 8 + Pyruvate in the cytosol. L-Lactate dehydrogenase (menaquinone) (EC 1.1.2.3), encoded by k141_22_59.
- Menaquinol 8 + 2 O2 → 2 H+ + Menaquinone 8 + 2 Superoxide anion in the cytosol. Quinol monooxygenase (menaquinol 8), no gene assigned.
- H+ + Menaquinone 8 + NADH → Menaquinol 8 + NAD+ in the cytosol. NADH dehydrogenase (menaquinone-8 & 0 protons), encoded by k141_126_26 or (k141_57_140 and k141_72_74 and k141_72_75 and k141_72_76 and k141_72_77 and k141_72_79 and k141_72_81) or (k141_57_140 and k141_57_142 and k141_72_75 and k141_72_76 and k141_72_77 and k141_72_79 and k141_72_81 and k141_72_82).
- 4 H+ [cytosol] + Menaquinone 8 [cytosol] + NADH [cytosol] → 3 H+ [periplasm] + Menaquinol 8 [cytosol] + NAD+ [cytosol]. NADH dehydrogenase (menaquinone-8 & 3 protons) (periplasm) (EC 1.6.5.3), encoded by (k141_57_140 and k141_72_74 and k141_72_75 and k141_72_76 and k141_72_77 and k141_72_79 and k141_72_81) or (k141_57_140 and k141_72_74 and k141_72_75 and k141_72_76 and k141_72_77 and k141_72_79 and k141_72_81 and k141_72_83).
- 2-Demethylmenaquinone 8 [cytosol] + 4 H+ [cytosol] + NADH [cytosol] → 2-Demethylmenaquinol 8 [cytosol] + 3 H+ [periplasm] + NAD+ [cytosol]. NADH dehydrogenase (demethylmenaquinone-8 & 3 protons) (periplasm) (EC 1.6.5.3), encoded by (k141_57_140 and k141_72_74 and k141_72_75 and k141_72_76 and k141_72_77 and k141_72_79 and k141_72_81) or (k141_57_140 and k141_72_74 and k141_72_75 and k141_72_76 and k141_72_77 and k141_72_79 and k141_72_81 and k141_72_83).
- 2-Demethylmenaquinol 8 [cytosol] + Tetrathionate [periplasm] → 2-Demethylmenaquinone 8 [cytosol] + 2 H+ [periplasm] + 2 Thiosulfate [periplasm]. Tetrathionate Dehydrogenase Demethylmenaquinol 8 periplasm, no gene assigned.
- 2-Demethylmenaquinone 8 + H+ + NADH → 2-Demethylmenaquinol 8 + NAD+ in the cytosol. NADH dehydrogenase (demethylmenaquinone-8 & 0 protons), encoded by k141_126_26 or (k141_57_140 and k141_72_74 and k141_72_75 and k141_72_76 and k141_72_77 and k141_72_79 and k141_72_81) or (k141_57_140 and k141_57_142 and k141_72_75 and k141_72_76 and k141_72_77 and k141_72_79 and k141_72_81 and k141_72_82).